Organism: Bos taurus
Category: Metabolic
Propagated by homology from PW042992

Description:
A triglyceride (TG, triacylglycerol, TAG, or triacylglyceride) is an ester derived from glycerol and three fatty acids. Triglycerides are the main constituents of body fat in humans and other animals, as well as vegetable fat. They are also present in the blood to enable the bidirectional transference of adipose fat and blood glucose from the liver, and are a major component of human skin oils. (Wikipedia) De novo biosynthesis of triglycerides is also known as the phosphatidic acid pathway, and it is mainly associated with the liver and adipose tissue. All membrane-localized enzymes are coloured dark green in the image. First, dihydroxyacetone phosphate (or glycerone phosphate) from glycolysis is used by the cytosolic enzyme glycerol-3-phosphate dehydrogenase [NAD(+)] to synthesize sn-glycerol 3-phosphate. Second, the mitochondrial outer membrane enzyme glycerol-3-phosphate acyltransferase esterifies an acyl-group to the sn-1 position of sn-glycerol 3-phosphate to form 1-acyl-sn-glycerol 3-phosphate (lysophosphatidic acid or LPA). The next three steps are localized to the endoplasmic reticulum membrane. The enzyme 1-acyl-sn-glycerol-3-phosphate acyltransferase converts LPA into phosphatidic acid (1,2-diacyl-sn-glycerol 3-phosphate) by esterifying an acyl-group to the sn-2 position of the glycerol backbone. Next, magnesium-dependent phosphatidate phosphatase catalyzes the conversion of phosphatidic acid into diacylglycerol. Last, the enzyme diacylglycerol O-acyltransferase synthesizes triacylglycerol from diacylglycerol and a fatty acyl-CoA.

Reactions among these elements:
1. Dihydroxyacetone phosphate + NADH => Glycerol 3-phosphate + NAD; enzyme: Glycerol-3-phosphate dehydrogenase [NAD(+)], cytoplasmic (GPD1)
2. Isodocosanoyl-CoA + Glycerol 3-phosphate => Coenzyme A + LysoPA(i-22:0/0:0); enzyme: Glycerol-3-phosphate acyltransferase (GNPAT)
3. LysoPA(i-22:0/0:0) + Anteisopentacosanoyl-CoA => Coenzyme A + PA(i-22:0/a-25:0); enzyme: 1-Acyl-sn-glycerol-3-phosphate acyltransferase
4. PA(i-22:0/a-25:0) + Water => DG(i-22:0/a-25:0/0:0) + Phosphate; enzyme: Phosphatidate phosphatase
5. DG(i-22:0/a-25:0/0:0) + Anteisoheneicosanoyl-CoA => TG(i-22:0/a-25:0/a-21:0) + Coenzyme A; enzyme: Diacylglycerol O-acyltransferase

Proteins:
Glycerol-3-phosphate dehydrogenase [NAD(+)], cytoplasmic (GPD1, Q5EA88)

Metabolites:
Anteisoheneicosanoyl-CoA; Anteisopentacosanoyl-CoA; Coenzyme A; DG(i-22:0/a-25:0/0:0); Dihydroxyacetone phosphate; Glycerol 3-phosphate; Hydrogen Ion; Isodocosanoyl-CoA; LysoPA(i-22:0/0:0); NAD; NADH; PA(i-22:0/a-25:0); Phosphate; TG(i-22:0/a-25:0/a-21:0); Water

Pathway: De Novo Triacylglycerol Biosynthesis TG(i-22:0/a-25:0/a-21:0) (PW167082)